One subsystem of Path2Models BMID000000141614, a genome-scale metabolic model of Acetobacter pasteurianus IFO 3283-22: 4 reactions and 5 genes.
The model assigns no subsystems; reactions are grouped by the KEGG pathway of their KEGG reaction, so a group may be only a fragment of its pathway. Arrows are two-way because the pipeline did not curate directions.

- a 1,2-diacylglycerol-3-phosphate + CoA ⇌ 1-acyl-sn-glycerol 3-phosphate + acyl-CoA in the intracellular. acyl-CoA:1-acyl-sn-glycerol-3-phosphate 2-O-acyltransferase (EC 2.3.1.51), encoded by APA22_07720 or APA22_10790.
- CoA + 1-acyl-sn-glycerol 3-phosphate ⇌ acyl-CoA + sn-glycerol 3-phosphate(2-) in the intracellular. acyl-CoA:sn-glycerol-3-phosphate 1-O-acyltransferase (EC 2.3.1.15), encoded by APA22_07590 or APA22_17010.
- H(+) + sn-glycerol 3-phosphate(2-) + ADP ⇌ ATP + alditol in the intracellular. ATP:glycerol 3-phosphotransferase (EC 2.7.1.30), encoded by APA22_12550.
- H2O + sn-glycerol 3-phosphate(2-) ⇌ alditol + phosphate in the intracellular. sn-glycerol-3-phosphate phosphohydrolase (EC 3.1.3.21), encoded by APA22_12550.

Subsystem: Glycerolipid metabolism